2702.174 (emmamglass/Gardnerella_Pangenome): Lysine biosynthesis
Organism: Gardnerella vaginalis
4 reactions and 7 genes.
The model file names no subsystems; reactions are grouped by the subsystem or pathway that their identifiers have in BiGG, VMH, KEGG or MetaCyc, so a group may be only a fragment of its pathway.
The model names genes by KEGG entries, such as sclf:BB341_21610. These are probably homologs, not this organism's own genes.

- meso-2,6-Diaminopimelate + UDP-N-acetylmuramoyl-L-alanyl-D-glutamate + ATP → UDP-N-acetylmuramoyl-L-alanyl-D-gamma-glutamyl-meso-2-6-diaminopimelate + ADP + Phosphate + H+ in the cytosol. Udp-N-Acetylmuramoyl-L-Alanyl-D-Glutamate:(L)-Meso-2,6-Diaminoheptanedioate Gamma-Ligase (Adp-Forming) (EC 6.3.2.13), encoded by sclf:BB341_21610 or mthm:FZP57_05255 or blo:BL1356.
- Ala-Ala + UDP-N-acetylmuramoyl-L-alanyl-D-gamma-glutamyl-meso-2-6-diaminopimelate + ATP ⇌ UDP-N-acetylmuramoyl-L-alanyl-D-glutamyl-6-carboxy-L-lysyl-D-alanyl- D-alanine + ADP + Phosphate + H+ in the cytosol. UDP-N-acetylmuramoyl-L-alanyl-D-glutamyl-meso-2,6-diaminopimeloyl-D-alanyl-D-alanine synthetase (EC 6.3.2.10, 6.3.2.15), encoded by gva:HMPREF0424_1105 or slac:SKTS_14590.
- N-acetyl-LL-2,6-diaminopimelate + 2-Oxoglutarate ⇌ L-2-Acetamido-6-oxopimelate + L-Glutamate in the cytosol. Acetyl-L,L-diaminopimelate aminotransferase (EC 2.6.1.-), encoded by ppy:PPE_03297.
- N-Succinyl-L-2,6-diaminopimelate + H2O ⇌ LL-2,6-Diaminopimelate + Succinate in the cytosol. N-Succinyl-LL-2,6-diaminoheptanedioate amidohydrolase (EC 3.5.1.18), encoded by smn:SMA_1759.